Methionine and cysteine metabolism in Enterococcus faecium HF50203
Subsystem of AGORA2 Enterococcus faecium HF50203, a genome-scale metabolic model of Enterococcus faecium HF50203, version 2.01. It holds 12 reactions and 17 genes.

1. S-adenosylhomocysteine nucleosidase reversible (AHCYSNS_r), EC 3.2.2.9
   S-Adenosyl-L-homocysteine + H2O <-> Adenine + S-Ribosyl-L-homocysteine  (cytosol)
   Genes: SS9_RS14780 and SS9_RS14780
   MetaNetX MNXR579

2. S-ribosylhomocysteine cleavage enzyme (RHCCE), EC 4.4.1.21
   S-Ribosyl-L-homocysteine -> 4,5-dihydroxy-2,3-pentanedione + L-homocysteine  (cytosol)
   Genes: SS9_RS15090
   MetaNetX MNXR4623

3. Cystathionine Beta-Synthase (CYSTS), EC 4.2.1.22
   L-homocysteine + L-serine -> L-cystathionine + H2O  (cytosol)
   Genes: 1157483.3.1475_5.peg or 1157483.3.2444_8.peg
   Rhea 10115; KEGG R01290; MetaNetX MNXR97019

4. Cystathionine G-Lyase (CYSTGL), EC 4.4.1.1
   L-cystathionine + H2O -> 2-Oxobutanoate + L-cysteine + Ammonium  (cytosol)
   Genes: SS9_RS15085
   Rhea 14008; KEGG R01001; MetaNetX MNXR97012

5. Cysteine Desulfhydrase (CYSDS), EC 4.4.1.1
   L-cysteine + H2O -> Hydrogen sulfide + Ammonium + Pyruvate  (cytosol)
   Genes: SS9_RS15085 or SS9_RS06980
   MetaNetX MNXR82085

6. cysteine synthase (CYSS), EC 2.5.1.47
   O-Acetyl-L-serine + Hydrogen sulfide -> Acetate + L-cysteine + H+  (cytosol)
   Genes: 1157483.3.1475_5.peg or 1157483.3.2444_8.peg
   MetaNetX MNXR30965

7. cysteine synthase (Thiosulfate) (CYSS3r), EC 2.5.1.47
   O-Acetyl-L-serine + Reduced thioredoxin + thiosulfate(2-) <-> Acetate + L-cysteine + H+ + Sulfite + Oxidized thioredoxin  (cytosol)
   Genes: SS9_RS10555
   MetaNetX MNXR82091

8. L-methionine-S-oxide reductase, reversible (METSOXR1r), EC 1.8.4.13, 1.8.4.14
   L-Methionine Sulfoxide + Reduced thioredoxin <-> H2O + L-methionine + Oxidized thioredoxin  (cytosol)
   Genes: SS9_RS09670 or SS9_RS04580 or SS9_RS15655
   MetaNetX MNXR83306

9. Methionine Adenosyltransferase (METAT), EC 2.5.1.6
   ATP + H2O + L-methionine -> S-Adenosyl-L-methionine + phosphate + Diphosphate  (cytosol)
   Genes: SS9_RS05330
   Rhea 21083; KEGG R00177; MetaNetX MNXR101407

10. 5 methyltetrahydropteroyltriglutamate homocysteine S methyltransferase (MTHPTGHM), EC 2.1.1.14
   5 Methyltetrahydropteroyltri L glutamate + L-homocysteine -> L-methionine + Tetrahydropteroyltri L glutamate  (cytosol)
   Genes: 1157483.3.2230_20.peg
   MetaNetX MNXR7613

11. Serine acetyltransferase (EC 2.3.1.30) (SERATi)
   Acetyl-CoA + L-serine -> O-Acetyl-L-serine + CoA  (cytosol)
   Genes: 1157483.3.2437_3.peg or 1157483.3.2514_1.peg or 1157483.3.2535_2.peg
   MetaNetX MNXR4808

12. L-Serine Ammonia-Lyase Ec:4.3.1.17 (r0060)
   L-serine -> Ammonium + Pyruvate  (cytosol)
   Genes: SS9_RS06025 and SS9_RS06020
   MetaNetX MNXR84190